Threonine and Lysine Metabolism in Veillonella sp.
Subsystem of Veillonella sp. 3_1_44 (cgj-tang/MAMBO_MCMC_run), a genome-scale metabolic model of Veillonella sp.. It holds 10 reactions and 10 genes.
The model file names no subsystems; reactions are grouped by the subsystem or pathway that their identifiers have in BiGG, VMH, KEGG or MetaCyc, so a group may be only a fragment of its pathway.

1. L-2-amino-3-oxobutanoate decarboxylation (spontaneous), EC 1.1.1.381
   L-2-amino-3-oxobutanoic acid + H+ → ammonioacetone + CO2  (cytosol)

2. diaminopimelate epimerase, EC 5.1.1.7
   LL-2,6-Diaminoheptanedioate ⇌ meso-2,6-Diaminoheptanedioate  (cytosol)
   Genes: 457416.3.peg.1076

3. diaminopimelate decarboxylase, EC 4.1.1.20
   meso-2,6-Diaminoheptanedioate + H+ → CO2 + L-lysinium(1+)  (cytosol)
   Genes: 457416.3.peg.417

4. lysine decarboxylase, EC 4.1.1.18
   H+ + L-lysinium(1+) → 1,5-Diaminopentane + CO2  (cytosol)
   Genes: 0000000.0.peg.10

5. homoserine dehydrogenase (NADPH), EC 1.1.1.3
   L-homoserine + NADP+ ⇌ L-Aspartate 4-semialdehyde + H+ + NADPH  (cytosol)
   Genes: 457416.3.peg.289

6. aspartate-semialdehyde dehydrogenase, EC 1.2.1.11
   L-Aspartate 4-semialdehyde + NADP+ + phosphate ⇌ 4-Phospho-L-aspartate + H+ + NADPH  (cytosol)
   Genes: 457416.3.peg.319

7. dihydrodipicolinate synthase, EC 4.3.3.7
   L-Aspartate 4-semialdehyde + pyruvate → 2,3-Dihydrodipicolinate + 2 H2O + H+  (cytosol)
   Genes: 457416.3.peg.320

8. dihydrodipicolinate reductase (NADPH), EC 1.3.1.26
   2,3-Dihydrodipicolinate + H+ + NADPH → NADP+ + 2,3,4,5-Tetrahydrodipicolinate  (cytosol)
   Genes: 457416.3.peg.318

9. homoserine kinase, EC 2.7.1.39
   ATP + L-homoserine → ADP + H+ + O-phosphonato-L-homoserine(2-)  (cytosol)
   Genes: 457416.3.peg.1102 or 457416.3.peg.290

10. threonine synthase, EC 4.2.3.1
   H2O + O-phosphonato-L-homoserine(2-) → phosphate + L-threonine  (cytosol)
   Genes: 457416.3.peg.676